AGORA2 Streptococcus thermophilus CNRZ1066: Miscellaneous
Organism: Streptococcus thermophilus CNRZ1066
8 reactions and 20 genes.

1. D-Glyceraldehyde 3-phosphate phosphatase (GLYALDPP)
   L-arginine + Glyceraldehyde 3-phosphate ⇌ H+ + L-N2-(2-Carboxyethyl)arginine + phosphate  (cytosol)
   Genes: STR_RS05500 or STR_RS05035 or WP_041827046.1 or STR_RS07315 or WP_041827084.1

2. Carboxylic Acid Dissociation (H2CO3D), EC 4.2.1.1
   CO2 + H2O ⇌ H+ + Bicarbonate  (cytosol)
   Genes: STR_RS08550 or H0506_RS08325
   MetaNetX MNXR2856

3. alcohol:NAD+ oxidoreductase (OHNADOR)
   2-Hydroxymethylnaphthalene + NAD+ ⇌ 2-Naphthaldehyde + H+ + NADH  (cytosol)
   Genes: STR_RS04380 or WP_011225876.1 or STR_RS08835 or WP_037623252.1 or STR_RS08850 or STR_RS08830 or WP_011225875.1 or STR_RS04385 or STR_RS08840 or STR_RS04375 or WP_011227149.1

4. alcohol:NAD+ oxidoreductase (OHOR)
   1-Hydroxymethylnaphthalene + NAD+ ⇌ 1-Naphthaldehyde + H+ + NADH  (cytosol)
   Genes: WP_011225875.1 or STR_RS04385 or STR_RS04375 or STR_RS08840 or WP_011227149.1 or WP_037623252.1 or WP_011225876.1 or STR_RS04380 or STR_RS08835 or STR_RS08850 or STR_RS08830

5. primary_alcohol:NAD+ oxidoreductase (POHNADOR)
   Primary alcohol + NAD+ ⇌ Aldehyde + H+ + NADH  (cytosol)
   Genes: WP_011225875.1 or STR_RS04385 or STR_RS04375 or STR_RS08840 or WP_011227149.1 or WP_037623252.1 or STR_RS04380 or WP_011225876.1 or STR_RS08835 or STR_RS08850 or STR_RS08830

6. [Acetyl-CoA carboxylase] phosphate phosphohydrolase (PPH)
   [Acetyl-CoA carboxylase] phosphate + H2O ⇌ [Acetyl-CoA carboxylase] + H+ + phosphate  (cytosol)
   Genes: H0506_RS08880

7. Peroxidase (Multiple Substrates) (PRDX), EC 1.11.1.21, 1.11.1.6, 1.11.1.7
   Hydrogen peroxide + methanol → formaldehyde + 2 H2O  (cytosol)
   Genes: efeB
   Rhea 30694; KEGG R00602; MetaNetX MNXR103159

8. Secondary_alcohol:NAD+ oxidoreductase (SOHOR)
   Secondary alcohol + NAD+ ⇌ H+ + Ketone + NADH  (cytosol)
   Genes: STR_RS08830 or WP_037623252.1 or WP_011225876.1 or STR_RS04380 or STR_RS08835 or STR_RS08850 or WP_011227149.1 or STR_RS04385 or WP_011225875.1 or STR_RS04375 or STR_RS08840

Genes: STR_RS05500, STR_RS05035, WP_041827046.1, STR_RS07315, WP_041827084.1, STR_RS08550, H0506_RS08325, STR_RS04380, WP_011225876.1, STR_RS08835, WP_037623252.1, STR_RS08850, STR_RS08830, WP_011225875.1, STR_RS04385, STR_RS08840, STR_RS04375, WP_011227149.1, H0506_RS08880, efeB